Pathway: Steroid degradation - Sulfobacillus acidophilus DSM 10332
KEGG pathway sap00984
Organism: Sulfobacillus acidophilus DSM 10332 (Prokaryotes > Bacteria > Clostridia > Sulfobacillus)
The steps and any description are KEGG's general ones. This genome's genes are matched to them by orthology.
Class: Metabolism > Xenobiotics biodegradation and metabolism

## Reactions
* 3-[(3aS,4S,5R,7aS)-5-Hydroxy-7a-methyl-1-oxooctahydro-1H-inden-4-yl]-3-oxopropanoyl-CoA => Acetyl-CoA + (3aS,4S,5R,7aS)-5-Hydroxy-7a-methyl-1-oxooctahydro-1H-indene-4-carboxyl-CoA. 3-[(3aS,4S,5R,7aS)-5-Hydroxy-7a-methyl-1-oxooctahydro-1H-inden-4-yl]-3-oxopropanoyl-CoA + CoA <=> (3aS,4S,5R,7aS)-5-Hydroxy-7a-methyl-1-oxooctahydro-1H-indene-4-carboxyl-CoA + Acetyl-CoA (R13479, EC 2.3.1.16). Catalysed by acetyl-CoA acyltransferase: Sulac_1833, Sulac_3269.
* 9-Carboxy-6-methyl-3,7-dioxononanoyl-CoA => Acetyl-CoA + 7-Carboxy-4-methyl-5-oxoheptanoyl-CoA. 9-Carboxy-6-methyl-3,7-dioxononanoyl-CoA + CoA <=> 7-Carboxy-4-methyl-5-oxoheptanoyl-CoA + Acetyl-CoA (R13483, EC 2.3.1.16). Catalysed by acetyl-CoA acyltransferase: Sulac_1833, Sulac_3269.
* (25R)-3-Oxocholest-4-en-26-oyl-CoA <=> (25S)-3-Oxocholest-4-en-26-oyl-CoA (R13462, EC 5.1.99.4). Catalysed by alpha-methylacyl-CoA racemase: Sulac_3270.
* 3,24-Dioxocholest-4-en-26-oyl-CoA => Propanoyl-CoA + 3-Oxochol-4-en-24-oyl-CoA. 3,24-Dioxocholest-4-en-26-oyl-CoA + CoA <=> 3-Oxochol-4-en-24-oyl-CoA + Propanoyl-CoA (R13467, EC 2.3.1.16). Catalysed by acetyl-CoA acyltransferase: Sulac_1833, Sulac_3269.
* 3,22-Dioxochol-4-en-24-oyl-CoA => Acetyl-CoA + 3-Oxopregnene-20-carboxyl-CoA. 3,22-Dioxochol-4-en-24-oyl-CoA + CoA <=> 3-Oxopregnene-20-carboxyl-CoA + Acetyl-CoA (R13471, EC 2.3.1.16). Catalysed by acetyl-CoA acyltransferase: Sulac_1833, Sulac_3269.

## Other genes on the map
* Sulac_1807: coenzyme
